Glutamate metabolism in Kingella denitrificans isolate GC77
Subsystem of AGORA2 Kingella denitrificans isolate GC77, a genome-scale metabolic model of Kingella denitrificans isolate GC77, version 2.01. It holds 7 reactions and 6 genes.
Reactions are grouped by the subsystem they have in other AGORA2 strains.

1. glutamate racemase (GLUR), EC 5.1.1.3
   D-Glutamate <-> L-glutamate  (cytoplasm)
   Genes: CJZ77_RS02930

2. 4-aminobutyrate transaminase (ABTAr), EC 2.6.1.19
   4-Aminobutanoate + 2-Oxoglutarate <-> L-glutamate + Succinic semialdehyde  (cytoplasm)
   Genes: CJZ77_RS06120

3. Glutamine Synthetase (GLNS), EC 6.3.1.2
   ATP + L-glutamate + Ammonium -> ADP + L-glutamine + proton + hydrogenphosphate  (cytoplasm)
   Genes: CJZ77_RS03200

4. glutamate dehydrogenase (NAD) (GLUDxi), EC 1.4.1.4
   L-glutamate + Water + Nicotinamide adenine dinucleotide -> 2-Oxoglutarate + proton + Nicotinamide adenine dinucleotide - reduced + Ammonium  (cytoplasm)
   Genes: CJZ77_RS07705

5. glutamate dehydrogenase (NADP) (GLUDy), EC 1.4.1.4
   L-glutamate + Water + Nicotinamide adenine dinucleotide phosphate <-> 2-Oxoglutarate + proton + Nicotinamide adenine dinucleotide phosphate - reduced + Ammonium  (cytoplasm)
   Genes: CJZ77_RS02015

6. 1-pyrroline-5-carboxylate dehydrogenase (P5CD), EC 1.5.1.12
   1-Pyrroline-5-carboxylate + 2 Water + Nicotinamide adenine dinucleotide -> L-glutamate + proton + Nicotinamide adenine dinucleotide - reduced  (cytoplasm)
   Genes: CJZ77_RS03270

7. 1-pyrroline-5-carboxylate dehydrogenase (PUTA3), EC 1.5.1.12
   L-Glutamate 5-semialdehyde + Water + Nicotinamide adenine dinucleotide -> L-glutamate + 2 proton + Nicotinamide adenine dinucleotide - reduced  (cytoplasm)
   Genes: CJZ77_RS03270

Genes: CJZ77_RS06120, CJZ77_RS03200, CJZ77_RS07705, CJZ77_RS02015, CJZ77_RS02930, CJZ77_RS03270